One subsystem of Path2Models BMID000000142007, a genome-scale metabolic model of Propionibacterium acnes TypeIA2 P.acn31: 16 reactions and 21 genes.
The model assigns no subsystems; reactions are grouped by the KEGG pathway of their KEGG reaction, so a group may be only a fragment of its pathway. Arrows are two-way because the pipeline did not curate directions.

- D-xylulose 5-phosphate(2-) <-> D-ribulose 5-phosphate(2-) in the intracellular. D-Ribulose-5-phosphate 3-epimerase (EC 5.1.3.1), encoded by TIA2EST36_05935 or MetaCyc_GJUU_1180_MONOMER.
- H(+) + D-ribulose 5-phosphate(2-) + ADP <-> ATP + D-Ribulose in the intracellular. ATP:D-ribulose 5-phosphotransferase (EC 2.7.1.16, 2.7.1.47), encoded by TIA2EST36_11345.
- acceptor beta-D-glucuronoside + H2O <-> D-glucopyranuronate + a primary alcohol in the intracellular. beta-D-glucuronoside glucuronosohydrolase (EC 3.2.1.31), encoded by TIA2EST36_11415.
- D-glucopyranuronate <-> D-fructuronate in the intracellular. D-glucuronate aldose-ketose-isomerase (EC 5.3.1.12), encoded by TIA2EST36_11395.
- H(+) + NADH(2-) + D-fructuronate <-> D-mannonate + NAD(+) in the intracellular. D-Mannonate:NAD+ 5-oxidoreductase (EC 1.1.1.57), encoded by TIA2EST36_11390.
- H2O + 2-dehydro-3-deoxy-D-gluconate <-> D-mannonate in the intracellular. D-mannonate hydro-lyase (EC 4.2.1.8), encoded by TIA2EST36_11385 or MetaCyc_GJUU_2274_MONOMER.
- H2O + UDP-D-glucose(2-) + 2 NAD(+) <-> 3 H(+) + 2 NADH(2-) + UDP-alpha-D-glucuronate(3-) in the intracellular. UDP-glucose:NAD+ 6-oxidoreductase (EC 1.1.1.22), encoded by TIA2EST36_02950 or MetaCyc_GJUU_588_MONOMER.
- H(+) + NADH(2-) + 2,3-diketogulonate <-> 3-dehydro-L-gulonate + NAD(+) in the intracellular. 3-Dehydro-L-gulonate:NAD+ 2-oxidoreductase (EC 1.1.1.130), no gene assigned.
- H(+) + 3-dehydro-L-gulonate 6-phosphate + ADP <-> ATP + 3-dehydro-L-gulonate in the intracellular. ATP:3-dehydro-L-gulonate 6-phosphotransferase (EC 2.7.1.53), encoded by MetaCyc_GJUU_2268_MONOMER.
- D-xylulose 5-phosphate(2-) <-> L-ribulose 5-phosphate(2-) in the intracellular. L-ribulose-5-phosphate 4-epimerase (EC 5.1.3.4), encoded by TIA2EST36_04365 or TIA2EST36_11375 or MetaCyc_GJUU_864_MONOMER or MetaCyc_GJUU_2272_MONOMER.
- H(+) + ADP + L-ribulose 5-phosphate(2-) <-> L-Ribulose + ATP in the intracellular. ATP:L-ribulose 5-phosphotransferase (EC 2.7.1.16), encoded by TIA2EST36_11345.
- L-xylulose 5-phosphate(2-) <-> L-ribulose 5-phosphate(2-) in the intracellular. L-ribulose-5-phosphate 3-epimerase (EC 5.-.-.-, 5.1.3.1, 5.1.3.22), encoded by TIA2EST36_04360 or MetaCyc_GJUU_863_MONOMER.
- H(+) + diphosphate(3-) + UDP-D-glucose(2-) <-> H(+) + UTP (3-) + alpha-D-glucose 1-phosphate(2-) in the intracellular. UTP:alpha-D-glucose-1-phosphate uridylyltransferase (EC 2.7.7.9), encoded by TIA2EST36_02410 or MetaCyc_GJUU_474_MONOMER.
- D-Tagaturonate <-> alpha-D-galacturonate in the intracellular. D-Galacturonate aldose-ketose-isomerase (EC 5.3.1.12), encoded by TIA2EST36_11395.
- H(+) + 3-dehydro-L-gulonate 6-phosphate <-> L-xylulose 5-phosphate(2-) + CO(2) in the intracellular. 3-dehydro-L-gulonate-6-phosphate carboxy-lyase (EC 4.1.1.85), encoded by TIA2EST36_04355 or MetaCyc_GJUU_862_MONOMER.
- H2O + 2-dehydro-3-deoxy-D-gluconate <-> D-altronate in the intracellular. D-altronate hydro-lyase (2-dehydro-3-deoxy-D-gluconate-forming) (EC 4.2.1.7), no gene assigned.

Subsystem: Pentose and glucuronate interconversions